Published model iAC560: Purine and Pyrimidine Biosynthesis
Organism: Leishmania major strain Friedlin
6 reactions and 5 genes.
The model file names no subsystems; reactions are grouped by the subsystem or pathway that their identifiers have in BiGG, VMH, KEGG or MetaCyc, so a group may be only a fragment of its pathway.

reaction | equation | compartment | EC | gene rule | PMID
ADSL2r: adenylosuccinate lyase | S 2 5 Amino 1 5 phospho D ribosyl imidazole 4 carboxamidosuccinate ⇌ 5 Amino 1 5 Phospho D ribosyl imidazole 4 carboxamide + Fumarate | cytosol | 4.3.2.2 | LmjF04.0460 | -
ADSL1r: adenylsuccinate lyase | N6 1 2 Dicarboxyethyl AMP ⇌ AMP + Fumarate | cytosol | 4.3.2.2 | LmjF04.0460 | -
ADSS_i: adenylosuccinate synthetase | L Aspartate + GTP + IMP → N6 1 2 Dicarboxyethyl AMP + GDP + 2 H + Phosphate | cytosol | 6.3.4.4 | LmjF13.1190 | -
ASPCT: aspartate carbamoyltransferase | L Aspartate + Carbamoyl phosphate → N Carbamoyl L aspartate + H + Phosphate | cytosol | 2.1.3.2 | LmjF16.0540 | -
DHORTS: dihydroorotase | S Dihydroorotate + H2O ⇌ N Carbamoyl L aspartate + H | cytosol | 3.5.2.3 | LmjF16.0580 | -
GMPS2: GMP synthase (glutamine-hydrolysing) | ATP + L Glutamine + H2O + Xanthosine 5 phosphate → AMP + L Glutamate + GMP + 2 H + Diphosphate | cytosol | 6.3.5.2 | LmjF22.0110 | -